A KEGG organism pathway
Organism: Rickettsia rickettsii Hauke (Prokaryotes > Bacteria > Alphaproteobacteria > Rickettsia)
The steps and any description are KEGG's general ones. This genome's genes are matched to them by orthology.

Reaction sequence 1 (genes listed for only part of it)
(1) D-Ribulose 5-phosphate <=> D-Arabinose 5-phosphate. D-Arabinose 5-phosphate <=> D-Ribulose 5-phosphate (R01530, EC 5.3.1.13). Catalysed by arabinose-5-phosphate isomerase: RPM_03725.
(2) D-Arabinose 5-phosphate => 3-Deoxy-D-manno-octulosonate 8-phosphate. 3-Deoxy-D-manno-octulosonate 8-phosphate + Orthophosphate <=> Phosphoenolpyruvate + D-Arabinose 5-phosphate + H2O (R03254, EC 2.5.1.55). Catalysed by 2-dehydro-3-deoxyphosphooctonate aldolase (KDO 8-P synthase): RPM_00540.
(3) 3-Deoxy-D-manno-octulosonate 8-phosphate => 3-Deoxy-D-manno-octulosonate. Reaction R03350. No gene is listed for this step.
(4) 3-Deoxy-D-manno-octulosonate => CMP-3-deoxy-D-manno-octulosonate. CTP + 3-Deoxy-D-manno-octulosonate <=> Diphosphate + CMP-3-deoxy-D-manno-octulosonate (R03351, EC 2.7.7.38). Catalysed by 3-deoxy-manno-octulosonate cytidylyltransferase (CMP-KDO synthetase): RPM_02945.

Further reactions
* UDP-glucose => UDP-glucuronate. UDP-glucose + H2O + 2 NAD+ <=> UDP-glucuronate + 2 NADH + 2 H+ (R00286, EC 1.1.1.22). Catalysed by UDPglucose 6-dehydrogenase: RPM_06655.
* dTDP-4-dehydro-beta-L-rhamnose => dTDP-L-rhamnose. dTDP-L-rhamnose + NADP+ <=> dTDP-4-dehydro-beta-L-rhamnose + NADPH + H+ (R02777, EC 1.1.1.133). Catalysed by dTDP-4-dehydrorhamnose reductase: RPM_02560.
* UDP-2-acetamido-2,6-dideoxy-beta-L-talose <=> UDP-N-acetyl-beta-L-fucosamine (R10676, EC 5.1.3.28). Catalysed by UDP-N-acetyl-L-fucosamine synthase: RPM_02570.
* N-Acetyl-alpha-D-glucosamine 1-phosphate => UDP-N-acetyl-alpha-D-glucosamine. UTP + N-Acetyl-alpha-D-glucosamine 1-phosphate <=> Diphosphate + UDP-N-acetyl-alpha-D-glucosamine (R00416, EC 2.7.7.23). Catalysed by UDP-N-acetylglucosamine pyrophosphorylase: RPM_04360.

Name of this pathway: O-Antigen nucleotide sugar biosynthesis - Rickettsia rickettsii Hauke
KEGG pathway rrh00541
Class: Metabolism > Glycan biosynthesis and metabolism
